1263040.0 (lanl/friendlyNets): Streptomycin biosynthesis
Organism: Phocaeicola coprocola CAG:162
6 reactions and 6 genes.
The model file names no subsystems; reactions are grouped by the subsystem or pathway that their identifiers have in BiGG, VMH, KEGG or MetaCyc, so a group may be only a fragment of its pathway.

reaction | equation | compartment | EC | gene rule | PMID
rxn01675_c0: dTTP:alpha-D-glucose-1-phosphate thymidylyltransferase | Glucose-1-phosphate + TTP => PPi + dTDPglucose | cytosol | 2.7.7.24 | CDA71810.1 | -
rxn01997_c0: dTDPglucose 4,6-hydro-lyase | dTDPglucose => H2O + dTDP-4-oxo-6-deoxy-D-glucose | cytosol | 4.2.1.46 | CDA70531.1 | -
rxn02000_c0: dTDP-4-dehydro-6-deoxy-D-glucose 3,5-epimerase | dTDP-4-oxo-6-deoxy-D-glucose <=> dTDP-4-oxo-L-rhamnose | cytosol | 5.1.3.13 | CDA71809.1 | -
rxn02003_c0: dTDP-6-deoxy-L-mannose:NADP+ 4-oxidoreductase | NADP + dTDP-rhamnose <=> NADPH + H+ + dTDP-4-oxo-L-rhamnose | cytosol | 1.1.1.133 | CDA69981.1 | -
rxn05072_c0: 1D-myo-inositol-3-phosphate lyase (isomerizing) | D-glucose-6-phosphate <=> Inositol 3-phosphate | cytosol | 5.5.1.4 | CDA71196.1 | -
rxn00883_c0: 1D-myo-Inositol 3-phosphate phosphohydrolase | Inositol 3-phosphate + H2O => Phosphate + L-Inositol | cytosol | 3.1.3.25 | CDA71753.1 | -

Genes: CDA71809.1, CDA70531.1, CDA71810.1, CDA71753.1, CDA71196.1, CDA69981.1